Pentose phosphate pathway in Spirochaetaceae bacterium
Subsystem of 1898206.0 (lanl/friendlyNets), a genome-scale metabolic model of Spirochaetaceae bacterium. It holds 18 reactions and 32 genes.
The model file names no subsystems; reactions are grouped by the subsystem or pathway that their identifiers have in BiGG, VMH, KEGG or MetaCyc, so a group may be only a fragment of its pathway.

1. beta-D-Glucose:NAD+ 1-oxoreductase (rxn01108_c0), EC 1.1.1.118, 1.1.1.47
   beta-D-Glucose + NAD ⇌ Gluconolactone + NADH + H+  (cytosol)
   Genes: UCF96919.1

2. beta-D-Glucose:NADP+ 1-oxoreductase (rxn01109_c0), EC 1.1.1.119, 1.1.1.47
   NADP + beta-D-Glucose ⇌ NADPH + H+ + Gluconolactone  (cytosol)
   Genes: UCF96919.1

3. ATP:D-ribose 5-phosphotransferase (rxn00772_c0), EC 2.7.1.15
   ATP + D-Ribose → ADP + H+ + ribose-5-phosphate  (cytosol)
   Genes: UCF98292.1 or UCF98835.1

4. D-ribose-5-phosphate aldose-ketose-isomerase (rxn00777_c0), EC 5.3.1.6
   ribose-5-phosphate ⇌ D-Ribulose5-phosphate  (cytosol)
   Genes: UCF96597.1 or UCF98870.1 or UCF99908.1 or UCF96296.1

5. D-Ribulose-5-phosphate 3-epimerase (rxn01116_c0), EC 5.1.3.1
   D-Ribulose5-phosphate ⇌ D-Xylulose5-phosphate  (cytosol)
   Genes: UCF99300.1

6. Sedoheptulose-7-phosphate:D-glyceraldehyde-3-phosphate glycolaldehyde transferase (rxn01200_c0), EC 2.2.1.1
   Glyceraldehyde3-phosphate + Sedoheptulose7-phosphate ⇌ ribose-5-phosphate + D-Xylulose5-phosphate  (cytosol)
   Genes: UCF98376.1 or UCF98982.1 or UCF98807.1 or UCF98174.1 or UCG00170.1 or UCF97086.1 or UCF99609.1 or UCF98375.1 or UCF98173.1 or UCF98981.1

7. ATP:D-ribose-5-phosphate diphosphotransferase (rxn00770_c0), EC 2.7.6.1
   ATP + ribose-5-phosphate ⇌ AMP + H+ + PRPP  (cytosol)
   Genes: UCF96099.1

8. D-arabino-hex-3-ulose-6-phosphate formaldehyde-lyase (D-ribulose-5-phosphate-forming) (rxn03643_c0), EC 4.1.2.43
   Formaldehyde + D-Ribulose5-phosphate → D-arabino-6-Phospho-hex-3-ulose  (cytosol)

9. D-arabino-hex-3-ulose-6-phosphate isomerase (rxn16622_c0), EC 5.3.1.27
   D-arabino-6-Phospho-hex-3-ulose → 6-O-phosphonato-beta-D-fructofuranose  (cytosol)

10. ATP:2-dehydro-3-deoxy-D-gluconate 6-phosphotransferase (rxn01123_c0), EC 2.7.1.178, 2.7.1.45
   ATP + 2-keto-3-deoxygluconate → ADP + H+ + 2-Keto-3-deoxy-6-phosphogluconate  (cytosol)
   Genes: UCF96298.1 or UCF98117.1

11. 2-dehydro-3-deoxy-D-gluconate-6-phosphate D-glyceraldehyde-3-phosphate-lyase (rxn03884_c0), EC 4.1.2.-, 4.1.2.14
   2-Keto-3-deoxy-6-phosphogluconate ⇌ Pyruvate + Glyceraldehyde3-phosphate  (cytosol)
   Genes: UCF99728.1

12. sedoheptulose-7-phosphate:D-glyceraldehyde-3-phosphate glyceronetransferase (rxn01333_c0), EC 2.2.1.2
   Glyceraldehyde3-phosphate + Sedoheptulose7-phosphate ⇌ D-fructose-6-phosphate + D-Erythrose4-phosphate  (cytosol)
   Genes: UCF97255.1 or UCF96917.1 or UCF99104.1 or UCF97391.1

13. 2-deoxy-D-ribose-5-phosphate acetaldehyde-lyase (D-glyceraldehyde-3-phosphate-forming) (rxn00784_c0), EC 4.1.2.4
   deoxyribose-5-phosphate ⇌ Acetaldehyde + Glyceraldehyde3-phosphate  (cytosol)
   Genes: UCG00244.1

14. ATP:(R)-glycerate 2-phosphotransferase (rxn08647_c0), EC 2.7.1.-, 2.7.1.165, 2.7.1.31
   ATP + Glycerate → ADP + H+ + 2-Phospho-D-glycerate  (cytosol)
   Genes: UCF97188.1

15. 6-Phospho-D-glucono-1,5-lactone lactonohydrolase (rxn01476_c0), EC 3.1.1.31
   6-phospho-D-glucono-1-5-lactone + H2O → H+ + 6-Phospho-D-gluconate  (cytosol)
   Genes: UCF97914.1 or UCF97113.1

16. 6-Phospho-D-gluconate:NADP+ 2-oxidoreductase (decarboxylating) (rxn01115_c0), EC 1.1.1.351, 1.1.1.44
   NADP + 6-Phospho-D-gluconate → NADPH + CO2 + D-Ribulose5-phosphate  (cytosol)
   Genes: UCF99698.1

17. Deoxyribokinase (rxn01987_c0), EC 2.7.1.15
   ADP + H+ + deoxyribose-5-phosphate ⇌ ATP + Thyminose  (cytosol)
   Genes: UCF98292.1 or UCF98835.1

18. ATP:D-Gluconate 6-phosphotransferase (rxn01275_c0), EC 2.7.1.12
   GLCN + ATP → ADP + H+ + 6-Phospho-D-gluconate  (cytosol)
   Genes: UCF97038.1